111015.3 (emmamglass/ProbioticsAndWomensHealth): Biotin metabolism
Organism: Actinomyces radicidentis
4 reactions and 4 genes.
The model file names no subsystems; reactions are grouped by the subsystem or pathway that their identifiers have in BiGG, VMH, KEGG or MetaCyc, so a group may be only a fragment of its pathway.
The model names genes by KEGG entries, such as ard:AXF14_04365. These are probably homologs, not this organism's own genes.

1. 7,8-diaminonanoate transaminase (rxn27779_c), EC 2.6.1.62
   8-Amino-7-oxononanoate + S-Adenosyl-L-methionine <-> 7-8-Diaminononanoate + S-Adenosyl-4-methylthio-2-oxobutanoate  (cytosol)
   Genes: ard:AXF14_04365

2. 7,8-Diaminononanoate:carbon-dioxide cyclo-ligase (rxn27785_c), EC 6.3.3.3
   ATP + CO2 + 7-8-Diaminononanoate -> Dethiobiotin + ADP + Phosphate + 3 H+  (cytosol)
   Genes: sgl:SG1466

3. Biotin:CoA ligase (AMP-forming) (rxn00792_c), EC 6.2.1.11, 6.3.4.10, 6.3.4.11
   BIOT + ATP -> Biotinyl-5-AMP + PPi  (cytosol)
   Genes: ard:AXF14_01800 or dga:DEGR_01000

4. Biotinyl-5'-AMP:apo-[carboxylase] ligase (AMP-forming) (rxn06864_c), EC 6.3.4.10, 6.3.4.11, 6.3.4.15
   Apo-[carboxylase] + Biotinyl-5-AMP <-> Holo-[carboxylase] + AMP + 2 H+  (cytosol)
   Genes: ard:AXF14_01800 or dga:DEGR_01000

Genes: ard:AXF14_04365, ard:AXF14_01800, dga:DEGR_01000, sgl:SG1466